Cardiolipin Biosynthesis CL(8:0/10:0/15:0/19:0) (SMP0304276)

Organism: Mus musculus
Category: Metabolite Pathway / Metabolic

Description:
Cardiolipin (CL) is an important component of the inner mitochondrial membrane where it constitutes about 20% of the total lipid composition. It is essential for the optimal function of numerous enzymes that are involved in mitochondrial energy metabolism (Wikipedia). Cardiolipin biosynthesis occurs mainly in the mitochondria, but there also exists an alternative synthesis route for CDP-diacylglycerol that takes place in the endoplasmic reticulum. This second route may supplement this pathway. All membrane-localized enzymes are coloured dark green in the image. First, dihydroxyacetone phosphate (or glycerone phosphate) from glycolysis is used by the cytosolic enzyme glycerol-3-phosphate dehydrogenase [NAD(+)] to synthesize sn-glycerol 3-phosphate. Second, the mitochondrial outer membrane enzyme glycerol-3-phosphate acyltransferase esterifies an acyl-group to the sn-1 position of sn-glycerol 3-phosphate to form 1-acyl-sn-glycerol 3-phosphate (lysophosphatidic acid or LPA). Third, the enzyme 1-acyl-sn-glycerol-3-phosphate acyltransferase converts LPA into phosphatidic acid (PA or 1,2-diacyl-sn-glycerol 3-phosphate) by esterifying an acyl-group to the sn-2 position of the glycerol backbone. PA is then transferred to the inner mitochondrial membrane to continue cardiolipin synthesis. Fourth, magnesium-dependent phosphatidate cytidylyltransferase catalyzes the conversion of PA into CDP-diacylglycerol. Fifth, CDP-diacylglycerol--glycerol-3-phosphate 3-phosphatidyltransferase synthesizes phosphatidylglycerophosphate (PGP). Sixth, phosphatidylglycerophosphatase and protein-tyrosine phosphatase dephosphorylates PGP to form phosphatidylglycerol (PG). Last, cardiolipin synthase catalyzes the synthesis of cardiolipin by transferring a phosphatidyl group from a second CDP-diacylglycerol to PG. It requires a divalent metal cation cofactor.

References:
PMID 3027100, PMID 3755721, PMID 3015943, PMID 1721057, PMID 16682971, PMID 16141072